tetrahydromonapterin biosynthesis in an organism or community that the file does not name
Subsystem of output_orthofinder_from_LF82 (PaulineGHG/aucomana), a genome-scale metabolic model of an organism or community that the file does not name. It holds 3 reactions and 3 genes.

reaction | equation | compartment | EC | gene rule | PMID
GTP-CYCLOHYDRO-I-RXN: GTP cyclohydrolase I | GTP + H2O => H+ + formate + 7,8-dihydroneopterin 3'-triphosphate | cytosol | - | ECIAI1_2231 | -
H2NTPEPIM-RXN: D-erythro-7,8-dihydroneopterin triphosphate epimerase | 7,8-dihydroneopterin 3'-triphosphate <=> 7,8-dihydromonapterin triphosphate | cytosol | - | ECIAI1_2379 | -
RXN0-6367: Uncharacterized oxidoreductase ydgB | H+ + 7,8-dihydromonapterin + NADPH => 5,6,7,8-tetrahydromonapterin + NADP+ | cytosol | - | ECIAI1_1656 | -